EL (cumbof/muODE): adenine and adenosine salvage I
Organism: an organism or community that the file does not name
15 reactions and 2 genes.

1. Adenosine:phosphate alpha-D-ribosyltransferase (rxn01138_c0), EC 2.4.2.1
   Phosphate + Adenosine <-> Adenine + Ribose 1-phosphate  (cytosol)
   Genes: CP001726_1_1885
   KEGG R01561; MetaNetX MNXR103343

2. AMP:diphosphate phospho-D-ribosyltransferase (rxn00139_c0), EC 2.4.2.8
   PRPP + Adenine -> H+ + AMP + PPi  (cytosol)
   Genes: CP001726_1_2892
   KEGG R00190; MetaNetX MNXR95482

3. Deoxyadenosine:orthophosphate ribosyltransferase (rxn01859_c0), EC 2.4.2.1
   Phosphate + Deoxyadenosine <-> Adenine + deoxyribose-1-phosphate  (cytosol)
   Genes: CP001726_1_1885
   KEGG R02557; MetaNetX MNXR103344

4. Deoxyguanosine:orthophosphate ribosyltransferase (rxn01446_c0), EC 2.4.2.1
   Phosphate + Deoxyguanosine <-> Guanine + deoxyribose-1-phosphate  (cytosol)
   Genes: CP001726_1_1885
   KEGG R01969; MetaNetX MNXR103346

5. GMP:diphosphate 5-phospho-alpha-D-ribosyltransferase (rxn00915_c0), EC 2.4.2.22
   PRPP + Guanine -> H+ + PPi + GMP  (cytosol)
   Genes: CP001726_1_2892
   KEGG R01229; MetaNetX MNXR100409

6. guanosine:phosphate alpha-D-ribosyltransferase (rxn01548_c0), EC 2.4.2.1
   Phosphate + Guanosine <-> Guanine + Ribose 1-phosphate  (cytosol)
   Genes: CP001726_1_1885
   KEGG R02147; MetaNetX MNXR103345

7. inosine:phosphate alpha-D-ribosyltransferase (rxn01358_c0), EC 2.4.2.1
   Phosphate + Inosine <-> HYXN + Ribose 1-phosphate  (cytosol)
   Genes: CP001726_1_1885
   KEGG R01863; MetaNetX MNXR103347

8. Deoxyinosine:orthophosphate ribosyltransferase (rxn01985_c0), EC 2.4.2.1
   Phosphate + Deoxyinosine <-> HYXN + deoxyribose-1-phosphate  (cytosol)
   Genes: CP001726_1_1885
   KEGG R02748; MetaNetX MNXR103348

9. deoxyuridine:orthophosphate 2-deoxy-D-ribosyltransferase (rxn01799_c0), EC 2.4.2.1
   Phosphate + Deoxyuridine <-> Uracil + deoxyribose-1-phosphate  (cytosol)
   Genes: CP001726_1_1885
   KEGG R02484; MetaNetX MNXR97818

10. purine-nucleoside:phosphate ribosyltransferase (rxn01684_c0), EC 2.4.2.1
   Phosphate + Nebularine <-> Ribose 1-phosphate + Purine  (cytosol)
   Genes: CP001726_1_1885
   KEGG R08368; MetaNetX MNXR103350

11. N-Ribosylnicotinamide:orthophosphate ribosyltransferase (rxn01646_c0), EC 2.4.2.1
   Phosphate + N-Ribosylnicotinamide -> H+ + Ribose 1-phosphate + Nicotinamide  (cytosol)
   Genes: CP001726_1_1885
   KEGG R02294; MetaNetX MNXR103048

12. Nicotinate D-ribonucleoside:orthophosphate ribosyltransferase (rxn01647_c0), EC 2.4.2.1
   Phosphate + Nicotinate D-ribonucleoside -> H+ + Ribose 1-phosphate + Niacin  (cytosol)
   Genes: CP001726_1_1885
   KEGG R02295; MetaNetX MNXR102011

13. Xanthosine:orthophosphate ribosyltransferase (rxn01649_c0), EC 2.4.2.1
   Phosphate + Xanthosine -> Ribose 1-phosphate + XAN  (cytosol)
   Genes: CP001726_1_1885
   KEGG R02297; MetaNetX MNXR103349

14. 1-(5'-Phosphoribosyl)-5-amino-4-imidazolecarboxamide:pyrophosphate phosphoribosyltransferase (rxn03039_c0), EC 2.4.2.7
   PRPP + 5-Amino-4-imidazolecarboxyamide -> H+ + PPi + AICAR  (cytosol)
   KEGG R04378; MetaNetX MNXR95483

15. adenine phosphoribosyltransferase (rxn12778_c0), EC 2.4.2.7
   H+ + PPi + AICAR <-> PRPP + C04051  (cytosol)
   KEGG R04378; MetaNetX MNXR95483